HT29 (SysBioChalmers/EnzymeConstrained_humanModels): Artificial reactions
Organism: Homo sapiens
6 reactions.

- NADP+ [cytosol] + NADPH [nucleus] ⇌ NADP+ [nucleus] + NADPH [cytosol]. HMR_9725, no gene assigned.
- 0.0721 glycyl-tRNA(gly) + 0.0801 L-alanyl-tRNA(ala) + 0.0512 L-arginyl-tRNA(arg) + 0.0375 L-asparaginyl-tRNA(asn) + 0.0556 L-aspartyl-tRNA(asp) + 0.0183 L-cysteinyl-tRNA(cys) + 0.0428 L-glutaminyl-tRNA(gln) + 0.0783 L-glutamyl-tRNA(glu) + 0.0228 L-histidyl-tRNA(his) + 0.0442 L-isoleucyl-tRNA(ile) + 0.0911 L-leucyl-tRNA(leu) + 0.0719 L-lysyl-tRNA(lys) + 0.0222 L-methionyl-tRNA(met) + 0.0368 L-phenylalanyl-tRNA(phe) + 0.051 L-prolyl-tRNA(pro) + 0.0661 L-seryl-tRNA(ser) + 0.0535 L-threonyl-tRNA(thr) + 0.0098 L-tryptophanyl-tRNA(trp) + 0.0281 L-tyrosyl-tRNA(tyr) + 0.0667 L-valyl-tRNA(val) → 0.0801 tRNA(ala) + 0.0512 tRNA(arg) + 0.0375 tRNA(asn) + 0.0556 tRNA(asp) + 0.0183 tRNA(cys) + 0.0428 tRNA(gln) + 0.0783 tRNA(glu) + 0.0721 tRNA(gly) + 0.0228 tRNA(his) + 0.0442 tRNA(ile) + 0.0911 tRNA(leu) + 0.0719 tRNA(lys) + 0.0222 tRNA(met) + 0.0368 tRNA(phe) + 0.051 tRNA(pro) + 0.0661 tRNA(ser) + 0.0535 tRNA(thr) + 0.0098 tRNA(trp) + 0.0281 tRNA(tyr) + 0.0667 tRNA(val) + protein pool biomass in the cytosol. Protein pool for biomass reaction, no gene assigned.
- 45 ATP [cytosol] + 0.0267 DNA [nucleus] + 45 H2O [cytosol] + 0.1124 RNA [cytosol] + 0.4062 glycogen [cytosol] + 0.0012 cofactor pool biomass [cytosol] + 5.3375 protein pool biomass [cytosol] + 0.2212 lipid pool biomass [cytosol] + 0.4835 metabolite pool biomass [cytosol] → 45 H+ [cytosol] + 45 Pi [cytosol] + biomass [cytosol]. Generic human cell biomass reaction, no gene assigned.
- 0.1155 cholesterol + 0.0115 cholesterol-ester pool + 0.0205 CL pool + 0.5029 PC-LD pool + 0.1905 PE-LD pool + 0.0692 PI pool + 0.019 PS-LD pool + 0.0613 SM pool + 0.0096 PG-CL pool → lipid pool biomass in the cytosol. Lipid pool for biomass reaction, no gene assigned.
- 0.0043 (S)-dihydroorotate + 0.0014 2,3-bisphospho-D-glycerate + 0.0022 3-phospho-D-glycerate + 0.0025 3-phosphoserine + 0.0002 acetyl-CoA + 0.0033 ADP + 0.0046 AKG + 0.0404 alanine + 0.0002 AMP + 0.0015 arginine + 0.0012 asparagine + 0.0865 aspartate + 0.0271 ATP + 0.0034 citrate + 0.0234 CoA + 0.0052 CTP + 0.0005 cysteine + 0.0001 dAMP + 0.0002 dCMP + 0.0094 DHAP + 0.0088 fructose-1,6-bisphosphate + 0.0006 fructose-6-phosphate + 0.0028 fumarate + 0.0008 GAP + 0.0002 GDP + 0.0039 glucose-6-phosphate + 0.3694 glutamate + 0.0998 glutamine + 0.0215 glycine + 0.0001 GMP + 0.0179 GSH + 0.0001 GSSG + 0.0039 GTP + 0.0024 histidine + 0.0002 isocitrate + 0.0102 isoleucine + 0.0102 leucine + 0.0029 lysine + 0.0081 malate + 0.0037 methionine + 0.0029 NAD+ + 0.0004 NADH + 0.0002 NADP+ + 0.0004 NADPH + 0.0049 phenylalanine + 0.0102 phenylpyruvate + 0.0071 proline + 0.034 pyruvate + 0.0002 ribose-5-phosphate + 0.0282 serine + 0.0388 threonine + 0.001 tryptophan + 0.0054 tyrosine + 0.0008 UDP + 0.0088 UDP-glucose + 0.0006 UDP-glucuronate + 0.052 UDP-N-acetylglucosamine + 0.0102 UTP + 0.0088 valine → metabolite pool biomass in the cytosol. Small metabolite pool for biomass reaction, no gene assigned.
- 0.0345 11-cis-retinol [cytosol] + 0.0172 18-hydroxy-all-trans-retinoate [cytosol] + 0.0172 18-hydroxy-all-trans-retinoate [endoplasmic reticulum] + 0.0172 24-oxo-1alpha,23,25-trihydroxyvitamin D3 [cytosol] + 0.0172 24-oxo-1alpha,23,25-trihydroxyvitamin D3 [mitochondria] + 0.0172 25-hydroxyvitamin D3-26,23-lactone [cytosol] + 0.0172 25-hydroxyvitamin D3-26,23-lactone [mitochondria] + 0.0345 3-carboxy-alpha-chromanol [cytosol] + 0.0172 4-hydroxyvitamin A1 [cytosol] + 0.0172 4-hydroxyvitamin A1 [endoplasmic reticulum] + 0.0172 4-OH-13-cis-retinal [cytosol] + 0.0172 4-OH-13-cis-retinal [endoplasmic reticulum] + 0.0172 4-OH-retinal [cytosol] + 0.0172 4-OH-retinal [endoplasmic reticulum] + 0.0345 4-oxo-13-cis-retinoate [endoplasmic reticulum] + 0.0172 4-oxo-9-cis-retinal [cytosol] + 0.0172 4-oxo-9-cis-retinal [endoplasmic reticulum] + 0.0172 4-oxo-9-cis-retinoyl-beta-glucuronide [cytosol] + 0.0172 4-oxo-9-cis-retinoyl-beta-glucuronide [endoplasmic reticulum] + 0.0172 4-oxo-all-trans-retinoate [cytosol] + 0.0172 4-oxo-all-trans-retinoate [endoplasmic reticulum] + 0.0345 4-oxoretinol [cytosol] + 0.0345 5,8-epoxy-13-cis-retinoate [cytosol] + 0.0345 9-cis-retinol [cytosol] + 0.0345 biotin [cytosol] + 0.0345 cobamide-coenzyme [mitochondria] + 0.0345 FADH2 [cytosol] + 0.0345 gamma-CEHC-glucuronide [cytosol] + 0.0345 heme [mitochondria] + 0.0345 L-carnitine [cytosol] + 0.0345 lipoic acid [cytosol] + 0.0345 N-retinylidene-N-retinylethanolamine [cytosol] + 0.0345 pyridoxal-phosphate [cytosol] + 0.0345 riboflavin [cytosol] + 0.0345 tetrahydrobiopterin [cytosol] + 0.0345 THF [cytosol] + 0.0345 thiamin-PP [cytosol] + 0.0345 ubiquinol [mitochondria] → cofactor pool biomass [cytosol]. Cofactors and vitamins pool for biomass reaction, no gene assigned.